Histidine metabolism in Salmonella enterica subsp enterica serovar Enteritidis str 33944
Subsystem of AGORA2 Salmonella enterica subsp enterica serovar Enteritidis str 33944, a genome-scale metabolic model of Salmonella enterica subsp enterica serovar Enteritidis str 33944, version 2.01. It holds 17 reactions and 30 genes.

1. ATP phosphoribosyltransferase (ATPPRT), EC 2.4.2.17
   ATP + 5-Phospho-alpha-D-ribose 1-diphosphate → Diphosphate + 1-(5-Phosphoribosyl)-ATP  (cytosol)
   Genes: SEEE3944_RS34590 or WP_000886600.1
   MetaNetX MNXR68424

2. histidinol-phosphatase (HISTP), EC 3.1.3.15
   Water + L-Histidinol phosphate → L-Histidinol + hydrogenphosphate  (cytosol)
   Genes: SEEE3944_RS34575
   MetaNetX MNXR2969

3. histidinol dehydrogenase (HISTD), EC 1.1.1.23
   Water + L-Histidinol + 2 Nicotinamide adenine dinucleotide → 3 proton + L-histidine + 2 Nicotinamide adenine dinucleotide - reduced  (cytosol)
   Genes: WP_000009620.1 or SEEE3944_RS34585
   MetaNetX MNXR2968

4. Histidase (HISD), EC 4.3.1.3
   L-histidine → Ammonium + Urocanate  (cytosol)
   Genes: SEEE3944_RS28955 or WP_001095241.1
   MetaNetX MNXR83116

5. Urocanase (URCN), EC 4.2.1.49
   Water + Urocanate → 4-Imidazolone-5-propanoate  (cytosol)
   Genes: SEEE3944_RS28950 or WP_001115195.1
   KEGG R02914; MetaNetX MNXR105150

6. Imidazolonepropionase (IZPN), EC 3.5.2.7
   4-Imidazolone-5-propanoate + Water → N-Formimidoyl-L-glutamate + proton  (cytosol)
   Genes: WP_001249485.1 or SEEE3944_RS28935
   Rhea 23663; KEGG R02288; MetaNetX MNXR100896

7. formimidoylglutamase (FGLU), EC 3.5.3.8
   N-Formimidoyl-L-glutamate + Water + proton → Formamide + L-glutamate  (cytosol)
   Genes: SEEE3944_RS28940 or SEEE3944_RS33175
   MetaNetX MNXR33152

8. Histidinol-phosphate aminotransferase (EC 2.6.1.9) (HSTPTr)
   2-Oxoglutarate + L-Histidinol phosphate ⇌ L-glutamate + 3-(Imidazol-4-yl)-2-oxopropyl phosphate  (cytosol)
   Genes: (SEEE3944_RS34580 or WP_000102715.1) and unknown gene
   MetaNetX MNXR31722

9. Histidine Decarboxylase (HISDC), EC 4.1.1.22, 4.1.1.28
   proton + L-histidine → Carbon dioxide + Histamine  (cytosol)
   Genes: WP_001005548.1 or SEEE3944_RS38460
   Rhea 20843; KEGG R01167; MetaNetX MNXR100581

10. L-histidinol:NAD+ oxidoreductase (HISTDOX)
   L-Histidinol + Nicotinamide adenine dinucleotide ⇌ proton + L-Histidinal + Nicotinamide adenine dinucleotide - reduced  (cytosol)
   Genes: (SEEE3944_RS34585 or WP_000009620.1) or (SEEE3944_RS34585 or WP_000009620.1)
   MetaNetX MNXR58251

11. L-histidinal:NAD+ oxidoreductase (HISTLOX)
   Water + L-Histidinal + Nicotinamide adenine dinucleotide → 2 proton + L-histidine + Nicotinamide adenine dinucleotide - reduced  (cytosol)
   Genes: (SEEE3944_RS34585 or WP_000009620.1) or (WP_000009620.1 or SEEE3944_RS34585)
   MetaNetX MNXR59227

12. Imidazole Acetaldeyde Dehydrogenase (IMACTD), EC 1.2.1.3
   Water + imidazole-4-acetaldehyde + Nicotinamide adenine dinucleotide → 2 proton + imidazol-4-ylacetate + Nicotinamide adenine dinucleotide - reduced  (cytosol)
   Genes: WP_000183988.1 or WP_001286397.1 or SEEE3944_RS36420 or WP_000153505.1 or WP_001097684.1
   Rhea 31062; KEGG R04065; MetaNetX MNXR95745

13. iad[c] amidohydrolase (INHINDH), EC 3.5.1.4
   Water + Indole-3-acetamide → indole-3-acetate + Ammonium  (cytosol)
   Genes: SEEE3944_RS26235 or SEEE3944_RS26940
   MetaNetX MNXR81679

14. N-Formyl-L-aspartate amidohydrolase (NFASPAH)
   Water + N-Formyl-L-aspartate ⇌ L-aspartate + Formate  (cytosol)
   Genes: WP_000106464.1 or SEEE3944_RS25540

15. 1-(5-phosphoribosyl)-5-[(5-phosphoribosylamino)methylideneamino)imidazole-4-carboxamide isomerase (PRMICI), EC 5.3.1.16
   1-(5-Phosphoribosyl)-5-[(5-phosphoribosylamino)methylideneamino]imidazole-4-carboxamide ⇌ 5-[(5-phospho-1-deoxyribulos-1-ylamino)methylideneamino]-1-(5-phosphoribosyl)imidazole-4-carboxamide  (cytosol)
   Genes: SEEE3944_RS34565
   MetaNetX MNXR4439

16. Imidazole-glycerol-3-phosphate synthase (IG3PS), EC 2.4.2.-
   L-glutamine + 5-[(5-phospho-1-deoxyribulos-1-ylamino)methylideneamino]-1-(5-phosphoribosyl)imidazole-4-carboxamide → 5-Amino-1-(5-Phospho-D-ribosyl)imidazole-4-carboxamide + D-erythro-1-(Imidazol-4-yl)glycerol 3-phosphate + L-glutamate + proton  (cytosol)
   Genes: SEEE3944_RS34570 and (WP_000880125.1 or SEEE3944_RS34560)
   MetaNetX MNXR31741

17. imidazoleglycerol-phosphate dehydratase (IGPDH), EC 4.2.1.19
   D-erythro-1-(Imidazol-4-yl)glycerol 3-phosphate → Water + 3-(Imidazol-4-yl)-2-oxopropyl phosphate  (cytosol)
   Genes: SEEE3944_RS34575
   MetaNetX MNXR3090